One subsystem of Achromobacter xylosoxidans GCA_001299195.1 (cristalzucsd/Achromobacter_xylosoxidans), a genome-scale metabolic model of Achromobacter xylosoxidans: 35 reactions and 32 genes.
The model file names no subsystems; reactions are grouped by the subsystem or pathway that their identifiers have in BiGG, VMH, KEGG or MetaCyc, so a group may be only a fragment of its pathway.

- N2-Acetyl-L-ornithine + H2O → Acetate + Ornithine in the cytoplasm. Acetylornithine deacetylase (EC 3.5.1.16, 3.5.1.14), encoded by G_CUI88456__46__1 [CUI88456.1] or G_CUJ24350__46__1 [CUJ24350.1].
- Carbamoyl phosphate + Ornithine ⇌ L-Citrulline + H+ + Phosphate in the cytoplasm. Ornithine carbamoyltransferase (EC 2.1.3.3), encoded by G_CUI66775__46__1 [CUI66775.1].
- L-Citrulline + L-Aspartate + ATP → H+ + N(omega)-(L-Arginino)succinate + Diphosphate + AMP in the cytoplasm. Argininosuccinate synthase (EC 6.3.4.5), encoded by G_CUI66650__46__1 [CUI66650.1].
- N(omega)-(L-Arginino)succinate ⇌ L-Arginine + Fumarate in the cytoplasm. Argininosuccinate lyase (EC 4.3.2.1), encoded by G_CUI83464__46__1 [CUI83464.1] or G_CUI63715__46__1 [CUI63715.1].
- H+ + L-Arginine → Agmatine + CO2 in the cytoplasm. Arginine decarboxylase (EC 4.1.1.19), encoded by G_CUI96011__46__1 [CUI96011.1].
- H2O + Agmatine → Urea + Putrescine in the cytoplasm. Agmatinase (EC 3.5.3.11), encoded by G_CUI91217__46__1 [CUI91217.1].
- 2-Oxoglutarate + Putrescine → 4-Aminobutanal + L-Glutamate in the cytoplasm. Putrescine Transaminase (EC 2.6.1.29, 2.6.1.82), encoded by G_CUI66794__46__1 [CUI66794.1].
- 4-Aminobutanal + NAD+ + H2O → 2 H+ + 4-Aminobutanoate + NADH in the cytoplasm. Aminobutyraldehyde dehydrogenase (EC 1.2.1.19, 1.2.1.3, 1.2.1.-), encoded by G_CUJ26079__46__1 [CUJ26079.1].
- 2-Oxoglutarate + 4-Aminobutanoate → L-Glutamate + Succinic semialdehyde in the cytoplasm. 4-aminobutyrate transaminase (EC 2.6.1.19), encoded by G_CUI42057__46__1 [CUI42057.1].
- 2-Oxoglutarate + N2-Acetyl-L-ornithine ⇌ N-Acetyl-L-glutamate 5-semialdehyde + L-Glutamate in the cytoplasm. Acetylornithine transaminase (EC 2.6.1.11), encoded by G_CUJ23607__46__1 [CUJ23607.1] or G_CUI66794__46__1 [CUI66794.1].
- N-Acetyl-L-glutamate 5-semialdehyde + Phosphate + NADP+ ⇌ H+ + NADPH + N-Acetyl-L-glutamyl 5-phosphate in the cytoplasm. N-acetyl-g-glutamyl-phosphate reductase (EC 1.2.1.38), encoded by G_CUJ19017__46__1 [CUJ19017.1] or G_CUI53716__46__1 [CUI53716.1] or G_CUI53716__46__1 [CUI53716.1].
- Acetyl-CoA + L-Glutamate → H+ + N-Acetyl-L-glutamate + CoA in the cytoplasm. N-acetylglutamate synthase (EC 2.3.1.1), encoded by G_CUI67937__46__1 [CUI67937.1] or G_CUI67937__46__1 [CUI67937.1].
- ATP + N-Acetyl-L-glutamate → ADP + N-Acetyl-L-glutamyl 5-phosphate in the cytoplasm. Acetylglutamate kinase (EC 2.7.2.8), encoded by G_CUI76064__46__1 [CUI76064.1].
- ATP + L-Glutamate → ADP + L-Glutamate 5-phosphate in the cytoplasm. Glutamate 5-kinase (EC 2.7.2.11), encoded by G_CUI74705__46__1 [CUI74705.1].
- H+ + NADPH + L-Glutamate 5-phosphate → Phosphate + NADP+ + L-Glutamate 5-semialdehyde in the cytoplasm. Glutamate-5-semialdehyde dehydrogenase (EC 1.2.1.41), encoded by G_CUJ36859__46__1 [CUJ36859.1].
- L-Glutamate 5-semialdehyde → H+ + 1-Pyrroline-5-carboxylate + H2O in the cytoplasm. L-glutamate 5-semialdehyde dehydratase (spontaneous), spontaneous (no gene).
- NAD+ + 1-Pyrroline-5-carboxylate + 2 H2O → H+ + L-Glutamate + NADH in the cytoplasm. 1-pyrroline-5-carboxylate dehydrogenase (EC 1.5.1.12, 1.2.1.88), encoded by G_CUI34274__46__1 [CUI34274.1].
- 2 H+ + 1-Pyrroline-5-carboxylate + NADPH → NADP+ + L-Proline in the cytoplasm. Pyrroline-5-carboxylate reductase (EC 1.5.1.2), encoded by G_CUI49220__46__1 [CUI49220.1] or G_CUI60008__46__1 [CUI60008.1].
- Ubiquinone-8 + L-Proline → H+ + Ubiquinol-8 + 1-Pyrroline-5-carboxylate in the cytoplasm. Proline dehydrogenase (q8), encoded by G_CUI34274__46__1 [CUI34274.1].
- NAD+ + H2O + Succinic semialdehyde → 2 H+ + Succinate + NADH in the cytoplasm. Succinate-semialdehyde dehydrogenase (NAD) (EC 1.2.1.16, 1.2.1.24), encoded by G_CUI42084__46__1 [CUI42084.1].
- NADP+ + H2O + Succinic semialdehyde → 2 H+ + Succinate + NADPH in the cytoplasm. Succinate-semialdehyde dehydrogenase (NADP) (EC 1.2.1.79, 1.2.1.16), encoded by G_CUI42084__46__1 [CUI42084.1].
- H+ + NADH + Succinic semialdehyde ⇌ Gamma-hydroxybutyrate + NAD+ in the cytoplasm. Gamma-hydroxybutyrate dehydrogenase (NADH) (EC 1.1.1.61), encoded by G_CUJ22482__46__1 [CUJ22482.1].
- S-Adenosylmethioninamine + Putrescine → H+ + 5-Methylthioadenosine + Spermidine in the cytoplasm. Spermidine synthase (EC 2.5.1.16), encoded by G_CUJ29457__46__1 [CUJ29457.1].
- Acetyl-CoA + Spermidine → H+ + N1-Acetylspermidine + CoA in the cytoplasm. Spermidine acetyltransferase (EC 2.3.1.57), encoded by G_CUI83216__46__1 [CUI83216.1].
- Acetyl-CoA + Spermidine → H+ + N8-Acetylspermidine + CoA in the cytoplasm. Spermidine acetyltransferase (N8) (EC 2.6.1.29, 2.3.1.57), encoded by G_CUI83216__46__1 [CUI83216.1].
- Reduced glutathione + ATP + Spermidine → H+ + ADP + Phosphate + Glutathionylspermidine in the cytoplasm. Glutathionylspermidine synthetase (EC 6.3.1.8, 6.3.1.9), encoded by G_CUJ39879__46__1 [CUJ39879.1].
- Glutathionylspermidine + H2O → Reduced glutathione + Spermidine in the cytoplasm. Glutathionylspermidine amidase (EC 3.5.1.-, 3.5.1.78), encoded by G_CUJ39879__46__1 [CUJ39879.1].
- H+ + Ornithine → Putrescine + CO2 in the cytoplasm. Ornithine Decarboxylase (EC 4.1.1.17), encoded by G_CUI96011__46__1 [CUI96011.1].
- 2-Oxoglutarate + N2-Succinyl-L-ornithine → N2-Succinyl-L-glutamate 5-semialdehyde + L-Glutamate in the cytoplasm. Succinylornithine transaminase (EC 2.6.1.81), encoded by G_CUJ23607__46__1 [CUJ23607.1].
- N2-Succinyl-L-glutamate 5-semialdehyde + NAD+ + H2O → 2 H+ + N2-Succinyl-L-glutamate + NADH in the cytoplasm. Succinylglutamic semialdehyde dehydrogenase (EC 1.2.1.71), encoded by G_CUJ34403__46__1 [CUJ34403.1].
- 2 ATP + L-Glutamine + Bicarbonate + H2O → 2 H+ + 2 ADP + Phosphate + L-Glutamate + Carbamoyl phosphate in the cytoplasm. Carbamoyl-phosphate synthase (glutamine-hydrolysing) (EC 6.3.5.5), encoded by G_CUJ05117__46__1 [CUJ05117.1] and G_CUJ05134__46__1 [CUJ05134.1].
- H+ + L-Arginine → Agmatine + CO2 in the periplasm. Arginine decarboxylase (EC 4.1.1.19), encoded by G_CUI96011__46__1 [CUI96011.1].
- L-Prolinylglycine + H2O → Glycine + L-Proline in the cytoplasm. Aminopeptidase (pro-gly), encoded by G_CUI65315__46__1 [CUI65315.1] or G_CUI85411__46__1 [CUI85411.1].
- H+ + S-Adenosyl-L-methionine → S-Adenosylmethioninamine + CO2 in the cytoplasm. Adenosylmethionine decarboxylase (EC 4.1.1.50), encoded by G_CUJ29391__46__1 [CUJ29391.1].
- 1,5-Diaminopentane + S-Adenosylmethioninamine → H+ + 5-Methylthioadenosine + N-3-aminopropyl-1,5-diaminopentane in the cytoplasm. Aminopropylcadaverine synthase (EC 2.5.1.16), encoded by G_CUJ29457__46__1 [CUJ29457.1].

Genes: G_CUJ36859__46__1, G_CUI66794__46__1, G_CUI42057__46__1, G_CUI42084__46__1, G_CUI96011__46__1, G_CUJ19017__46__1, G_CUI53716__46__1, G_CUJ29457__46__1, G_CUI88456__46__1, G_CUJ24350__46__1, G_CUI34274__46__1, G_CUI83216__46__1, G_CUI49220__46__1, G_CUI60008__46__1, G_CUI66775__46__1, G_CUJ23607__46__1, G_CUJ34403__46__1, G_CUI83464__46__1, G_CUI63715__46__1, G_CUJ05117__46__1, G_CUJ05134__46__1, G_CUI76064__46__1, G_CUJ26079__46__1, G_CUI67937__46__1, G_CUI65315__46__1, G_CUI85411__46__1, G_CUI66650__46__1, G_CUI74705__46__1, G_CUJ29391__46__1, G_CUI91217__46__1, G_CUJ39879__46__1, G_CUJ22482__46__1

Subsystem: Arginine and proline metabolism